Reactions with no subsystem in Staphylococcus aureus M0946
Subsystem of AGORA2 Staphylococcus aureus M0946, a genome-scale metabolic model of Staphylococcus aureus M0946, version 2.01. It holds 13 reactions and 19 genes.

reaction | equation | compartment | EC | gene rule | PMID
ATPS4: ATP synthase (four protons for one ATP) | ADP [cytosol] + 4 H+ [extracellular space] + phosphate [cytosol] → ATP [cytosol] + H2O [cytosol] + 3 H+ [cytosol] | several | 3.6.3.14 | WUK_RS09920 and unknown genes and WUK_RS09910 and WUK_RS09925 and WUK_RS09915 and WUK_RS09905 | -
CYTBD: cytochrome oxidase bd (ubiquinol-8: 2 protons) | 2 H+ [cytosol] + 0.5 O2 [cytosol] + Ubiquinol-8 [cytosol] → H2O [cytosol] + 2 H+ [extracellular space] + Ubiquinone-8 [cytosol] | several | 1.10.3.14 | 1169255.3.2245.peg or 1169255.3.2246.peg | -
HYD1: hydrogenase (ubiquinone-8: 2 protons) | Hydrogen [cytosol] + 2 H+ [cytosol] + Ubiquinone-8 [cytosol] → 2 H+ [extracellular space] + Ubiquinol-8 [cytosol] | several | 1.12.99.6 | unknown genes and WUK_RS15575 and unknown genes | -
NADH5: NADH dehydrogenase (ubiquinone-8 ) | H+ + NADH + Ubiquinone-8 → NAD+ + Ubiquinol-8 | cytosol | 1.6.5.3 | (WUK_RS16345 or WUK_RS16360) or WUK_RS04915 | -
NO3R1: Nitrate reductase (Ubiquinol-8) | 2 H+ [cytosol] + Nitrate [cytosol] + Ubiquinol-8 [cytosol] → H2O [cytosol] + 2 H+ [extracellular space] + Nitrite [cytosol] + Ubiquinone-8 [cytosol] | several | 1.7.99.4 | 1169255.3.817_1.peg or 1169255.3.818_2.peg or 1169255.3.819_4.peg or 1169255.3.820_3.peg | -
CYOmq: Cytochrome oxidase, proton pump (Menaquinol) | 4 H+ [cytosol] + Menaquinol 8 [cytosol] + 0.5 O2 [cytosol] → H2O [cytosol] + 4 H+ [extracellular space] + Menaquinone 8 [cytosol] | several | 1.10.3.12 | 1169255.3.2271_12.peg or 1169255.3.2272_11.peg or 1169255.3.2273_9.peg or 1169255.3.2274_10.peg | -
NADH10: NADH dehydrogenase (menaquinone-8 & 0 protons) | H+ + Menaquinone 8 + NADH → Menaquinol 8 + NAD+ | cytosol | 1.6.5.3 | (WUK_RS16345 or WUK_RS16360) or WUK_RS04915 | -
CYTBD2: cytochrome oxidase bd (menaquinol-8: 2 protons) | 2 H+ [cytosol] + Menaquinol 8 [cytosol] + 0.5 O2 [cytosol] → H2O [cytosol] + 2 H+ [extracellular space] + Menaquinone 8 [cytosol] | several | 1.10.3.12 | 1169255.3.2245.peg or 1169255.3.2246.peg | -
bio1 | 0.0079397 10-Formyltetrahydrofolate + 0.0079397 2-Demethylmenaquinone 8 + 0.0079397 5-Methyltetrahydrofolate + 0.0079397 acyl carrier protein + 0.0018061 Peptidoglycan polymer (n subunits) + 0.0079397 Adenosylcobalamin + 0.0018061 Anteisoheptadecanoyllipoteichoic acid (n=24), linked, unsubstituted + 0.0018061 Anteisoheptadecanoyllipoteichoic acid (n=24), linked, N-acetyl-D-glucosamine + 0.0018061 Anteisoheptadecanoyllipoteichoic acid (n=24), linked, D-alanine substituted + 0.0018061 Anteisoheptadecanoyllipoteichoic acid (n=24), linked, glucose substituted + 0.26756 L-alanine + 0.0079397 S-Adenosyl-L-methionine + 0.1934 L-arginine + 0.14833 L-asparagine + 0.14833 L-aspartate + 41.2914 ATP + 0.0079397 calcium(2+) + 0.0079397 Chloride + 0.0085871 cardiolipin (tetraoctadecanoyl, n-C18:0) + 0.0085871 cardiolipin (14-methyl-hexadecanoyl, anteiso-C17) + 0.0085871 cardiolipin (15-methyl-hexadecanoyl, iso-C17) + 0.0079397 CoA + 0.0079397 Co2+ + 0.026124 CTP + 0.0079397 Cu2+ + 0.056954 L-cysteine + 0.017981 dATP + 0.0088966 dCTP + 0.0088966 dGTP + DNA replication + 0.017981 dTTP + 0.0079397 FAD + 0.0079397 Fe2+ + 0.0079397 Fe3+ + 0.261 L-glutamine + 0.261 L-glutamate + 0.40933 Glycine + 0.0018061 glycerol teichoic acid (n=45), linked, unsubstituted + 0.0018061 glycerol teichoic acid (n=45), linked, D-ala substituted + 0.0018061 glycerol teichoic acid (n=45), linked, glucose substituted + 0.0079397 Reduced glutathione + 0.042403 GTP + 41.257 H+ + 0.081948 L-histidine + 0.0018061 Isoheptadecanoyllipoteichoic acid (n=24), linked, unsubstituted + 0.0018061 Isoheptadecanoyllipoteichoic acid (n=24), linked, N-acetyl-D-glucosamine + 0.0018061 Isoheptadecanoyllipoteichoic acid (n=24), linked, D-alanine substituted + 0.0018061 Isoheptadecanoyllipoteichoic acid (n=24), linked, glucose substituted + 0.27043 L-isoleucine + 0.0079397 potassium + 0.34746 L-leucine + 0.3237 L-lysine + 0.1135 L-methionine + 0.0079397 magnesium + 0.0079397 Mn2+ + 0.0079397 Menaquinone 8 + 0.0079397 NAD+ + 0.0079397 NADP+ + 0.0085871 phosphatidylethanolamine (dioctadecanoyl, n-C18:0) + 0.0085871 Phosphatidylethanolamine (14-methyl-hexadecanoyl, anteiso-C17) + 0.0085871 Phosphatidylethanolamine (15-methyl-hexadecanoyl, iso-C17) + 0.0085871 Phosphatidylglycerol (dioctadecanoyl, n-C18:0) + 0.0085871 Phosphatidylglycerol (14-methyl-hexadecanoyl, anteiso-C17) + 0.0085871 Phosphatidylglycerol (15-methyl-hexadecanoyl, iso-C17) + 0.17619 L-phenylalanine + 0.0079397 Protoheme + 0.16103 L-proline + Protein biosynthesis + 0.0079397 Putrescine + 0.0079397 Pyridoxal 5-phosphate + 0.0079397 Ubiquinone-8 + 0.0079397 Riboflavin + RNA transcription + 0.21675 L-serine + 0.0079397 Siroheme + 0.0079397 sulfate + 0.0079397 Spermidine + 0.0018061 Stearoyllipoteichoic acid (n=24), linked, unsubstituted + 0.0018061 Stearoyllipoteichoic acid (n=24), linked, N-acetyl-D-glucosamine + 0.0018061 Stearoyllipoteichoic acid (n=24), linked, D-alanine substituted + 0.0018061 Stearoyllipoteichoic acid (n=24), linked, glucose substituted + 0.0018061 minor teichoic acid (acetylgalactosamine glucose phosphate, n=30) + 0.001806 teichuronic acid (GlcA + GalNac, 45 repeating unit) + 0.0079397 5,6,7,8-Tetrahydrofolate + 0.0079397 Thiamine diphosphate + 0.18684 L-threonine + 0.054496 L-tryptophan + 0.11104 L-tyrosine + 0.0018061 Undecaprenyl diphosphate + 0.001806 UDP-D-glucuronate + 0.028225 UTP + 0.30772 L-valine + 0.0079397 Zinc → 0.0072242 Peptidoglycan polymer (n-1 subunits) + 41.257 ADP + 0.0079397 apoprotein + Produced biomass + 0.0079397 Cobinamide + 0.0079397 5,6-Dimethylbenzimidazole + 45.354 H2O + 41.2491 phosphate + 0.1849 Diphosphate | cytosol | - | - | -
NO3R2: Nitrate reductase (Menaquinol-8) | 2 H+ [cytosol] + Menaquinol 8 [cytosol] + Nitrate [cytosol] → H2O [cytosol] + 2 H+ [extracellular space] + Menaquinone 8 [cytosol] + Nitrite [cytosol] | several | 1.7.99.4 | 1169255.3.817_1.peg or 1169255.3.818_2.peg or 1169255.3.819_4.peg or 1169255.3.820_3.peg | -
TMAOR1: Trimethylamine N-oxide reductase (menaquinol 8) | H+ + Menaquinol 8 + Trimethylamine N-oxide → H2O + Menaquinone 8 + trimethylamine | cytosol | 1.6.6.9 | - | -
NADH9: NADH dehydrogenase (demethylmenaquinone-8 & 0 protons) | 2-Demethylmenaquinone 8 + H+ + NADH → 2-Demethylmenaquinol 8 + NAD+ | cytosol | 1.6.5.3 | (WUK_RS16360 or WUK_RS16345) or WUK_RS04915 | -
TMAOR2: Trimethylamine N-oxide reductase (demethylmenaquinol 8) | 2-Demethylmenaquinol 8 + H+ + Trimethylamine N-oxide → 2-Demethylmenaquinone 8 + H2O + trimethylamine | cytosol | 1.6.6.9 | - | -

Genes: WUK_RS09920, WUK_RS09910, WUK_RS09925, WUK_RS09915, WUK_RS09905, 1169255.3.2271_12.peg, 1169255.3.2272_11.peg, 1169255.3.2273_9.peg, 1169255.3.2274_10.peg, 1169255.3.2245.peg, 1169255.3.2246.peg, WUK_RS15575, WUK_RS16345, WUK_RS16360, WUK_RS04915, 1169255.3.817_1.peg, 1169255.3.818_2.peg, 1169255.3.819_4.peg, 1169255.3.820_3.peg